Tyrosine metabolism in Vibrio sinaloensis AD032
Subsystem of AGORA2 Vibrio sinaloensis AD032, a genome-scale metabolic model of Vibrio sinaloensis AD032, version 2.01. It holds 7 reactions and 7 genes.

1. 5 carboxymethyl 2 hydroxymuconate delta isomerase (5CM2HMUDI), EC 5.3.3.10
   5-Carboxymethyl-2-hydroxymuconate ⇌ 5-Carboxy-2-oxohept-3-enedioate  (cytosol)
   Genes: RJ46_RS18395

2. phenylacetate-CoA ligase (hydroxyphenylacetate) (PACCOAL2r), EC 6.2.1.-
   4-hydroxyphenylacetate + ATP + CoA ⇌ AMP + 4-Hydroxyphenylacetyl-CoA + Diphosphate  (cytosol)

3. indolepyruvate ferredoxin oxidoreductase (hydroxyphenylpyvurate) (IOR3), EC 1.2.7.8
   3-(4-hydroxyphenyl)pyruvate + CoA + Oxidized ferredoxin + H+ ⇌ CO2 + Reduced ferredoxin + 4-Hydroxyphenylacetyl-CoA  (cytosol)

4. prephenate dehydrogenase (PPND), EC 1.3.1.12
   NAD+ + Prephenate → 3-(4-hydroxyphenyl)pyruvate + CO2 + NADH  (cytosol)
   Genes: RJ46_RS13990

5. 4-Hydroxyphenylpyruvate:Oxygen Oxidoreductase (34HPPOR), EC 1.13.11.27
   3-(4-hydroxyphenyl)pyruvate + O2 → CO2 + homogentisate  (cytosol)
   Genes: RJ46_RS10080

6. Tyrosine Transaminase (TYRTA), EC 2.6.1.1, 2.6.1.5, 2.6.1.57, 2.6.1.9
   2-Oxoglutarate + L-tyrosine ⇌ 3-(4-hydroxyphenyl)pyruvate + L-glutamate  (cytosol)
   Genes: (RJ46_RS19655 or RJ46_RS20415 or RJ46_RS02850) or (RJ46_RS00335 and unknown gene)

7. PrephenateNADP+ oxidoreductase(decarboxylating) (PPND2), EC 1.3.1.13
   NADP+ + Prephenate → 3-(4-hydroxyphenyl)pyruvate + CO2 + NADPH  (cytosol)
   Genes: RJ46_RS13990

Genes: RJ46_RS10080, RJ46_RS18395, RJ46_RS13990, RJ46_RS19655, RJ46_RS20415, RJ46_RS02850, RJ46_RS00335